Sulfur metabolism in Helicobacter pylori GAMchJs117Ai
Subsystem of AGORA2 Helicobacter pylori GAMchJs117Ai, a genome-scale metabolic model of Helicobacter pylori GAMchJs117Ai, version 2.01. It holds 4 reactions and 6 genes.
Reactions are grouped by the subsystem they have in other AGORA2 strains.

1. thiol-containing-reductant:hydroperoxide oxidoreductase
   2 Aryl thiol + Hydroperoxide <=> Water + alcohol + Oxidized thiol-containing reductant (R-S-S-R)  (cytoplasm)
   Genes: WP_001941576.1 or WP_000961645.1

2. 2-mercaptoethanesulfonate,acetoacetate:NADP+ oxidoreductase
   Acetoacetate + Coenzyme M + Nicotinamide adenine dinucleotide phosphate <=> Carbon dioxide + Nicotinamide adenine dinucleotide phosphate - reduced + 2-(2-Oxopropylthio)ethanesulfonate  (cytoplasm)
   Genes: WP_001942396.1

3. Thioredoxin reductase (EC 1.8.1.9)
   proton + Nicotinamide adenine dinucleotide phosphate - reduced + Oxidized thioredoxin <=> Nicotinamide adenine dinucleotide phosphate + Reduced thioredoxin  (cytoplasm)
   Genes: HMPREF1433_RS04365
   MetaNetX MNXR84310

4. Thiosulfate thiol sulfurtransferase
   2 Reduced glutathione + thiosulfate(2-) <=> Oxidized glutathione + Hydrogen sulfide + Sulfite  (cytoplasm)
   Genes: HMPREF1433_RS07220 or HMPREF1433_RS01705
   MetaNetX MNXR84885